# Microbial metabolism in diverse environments - Endosymbiont of Acanthamoeba sp. UWC8
KEGG pathway eaa01120
Organism: Endosymbiont of Acanthamoeba sp. UWC8 (Prokaryotes > Bacteria > Alphaproteobacteria > unclassified Holosporaceae)
The steps and any description are KEGG's general ones. This genome's genes are matched to them by orthology.
Class: Pathway map

Pentose phosphate pathway, non-oxidative phase, fructose-6P => ribose-5P (module M00007, complete in this genome)
Step 1: D-Fructose 6-phosphate + D-Glyceraldehyde 3-phosphate <=> D-Erythrose 4-phosphate + D-Xylulose 5-phosphate (R01067, EC 2.2.1.1). Catalysed by transketolase: I862_00795.
Step 2: D-Erythrose 4-phosphate + D-Fructose 6-phosphate <=> Sedoheptulose 7-phosphate + D-Glyceraldehyde 3-phosphate. Sedoheptulose 7-phosphate + D-Glyceraldehyde 3-phosphate <=> D-Erythrose 4-phosphate + D-Fructose 6-phosphate (R08575, EC 2.2.1.2). Catalysed by transaldolase: I862_04960.
Step 3: Sedoheptulose 7-phosphate + D-Glyceraldehyde 3-phosphate <=> D-Ribose 5-phosphate + D-Xylulose 5-phosphate (R01641, EC 2.2.1.1). Catalysed by transketolase: I862_00795.
Step 4: D-Xylulose 5-phosphate <=> D-Ribulose 5-phosphate. D-Ribulose 5-phosphate <=> D-Xylulose 5-phosphate (R01529, EC 5.1.3.1). Catalysed by ribulose-phosphate 3-epimerase: I862_02645.
Step 5: D-Ribulose 5-phosphate <=> D-Ribose 5-phosphate. D-Ribose 5-phosphate <=> D-Ribulose 5-phosphate (R01056, EC 5.3.1.6). Catalysed by ribose 5-phosphate isomerase B: I862_05950.

CAM (Crassulacean acid metabolism), dark (module M00168, complete in this genome)
Step 1: Phosphoenolpyruvate + CO2 <=> Oxaloacetate. Orthophosphate + Oxaloacetate <=> H2O + Phosphoenolpyruvate + CO2 (R00345, EC 4.1.1.31). Catalysed by phosphoenolpyruvate carboxylase: I862_03275.
Step 2: Oxaloacetate <=> (S)-Malate. (S)-Malate + NAD+ <=> Oxaloacetate + NADH + H+ (R00342, EC 1.1.1.37). Catalysed by malate dehydrogenase: I862_00315.

Reductive pentose phosphate cycle (Calvin cycle) (module M00165, partly present)
Step 1: CO2 + D-Ribulose 1,5-bisphosphate <=> 3-Phospho-D-glycerate. Reaction R00024. No gene is listed for this step.
Step 2: 3-Phospho-D-glycerate <=> 3-Phospho-D-glyceroyl phosphate. ATP + 3-Phospho-D-glycerate <=> ADP + 3-Phospho-D-glyceroyl phosphate (R01512, EC 2.7.2.3). Catalysed by phosphoglycerate kinase: pgk (I862_05465).
Step 3: 3-Phospho-D-glyceroyl phosphate <=> D-Glyceraldehyde 3-phosphate. D-Glyceraldehyde 3-phosphate + Orthophosphate + NAD+ <=> 3-Phospho-D-glyceroyl phosphate + NADH + H+ (R01061, EC 1.2.1.12). Catalysed by glyceraldehyde 3-phosphate dehydrogenase (phosphorylating): I862_05460.
Step 4: D-Glyceraldehyde 3-phosphate <=> Glycerone phosphate (R01015, EC 5.3.1.1). Catalysed by triosephosphate isomerase (TIM): I862_07020.
Step 5: D-Glyceraldehyde 3-phosphate + Glycerone phosphate <=> D-Fructose 1,6-bisphosphate. D-Fructose 1,6-bisphosphate <=> Glycerone phosphate + D-Glyceraldehyde 3-phosphate (R01068, EC 4.1.2.13). Catalysed by fructose-bisphosphate aldolase, class I: I862_03435.
Step 6: D-Fructose 1,6-bisphosphate <=> D-Fructose 6-phosphate. D-Fructose 1,6-bisphosphate + H2O <=> D-Fructose 6-phosphate + Orthophosphate (R00762, EC 3.1.3.11). Catalysed by fructose-1,6-bisphosphatase II / sedoheptulose-1,7-bisphosphatase: glpX (I862_02650).
Step 7: D-Fructose 6-phosphate + D-Glyceraldehyde 3-phosphate <=> D-Erythrose 4-phosphate + D-Xylulose 5-phosphate. Reaction R01067 (I862_00795), as in step 1 of module M00007.
Step 8: D-Erythrose 4-phosphate + Glycerone phosphate <=> Sedoheptulose 1,7-bisphosphate. Sedoheptulose 1,7-bisphosphate <=> Glycerone phosphate + D-Erythrose 4-phosphate (R01829, EC 4.1.2.13). Catalysed by fructose-bisphosphate aldolase, class I: I862_03435.
Step 9: From the product of step 7: D-Erythrose 4-phosphate + D-Fructose 6-phosphate <=> Sedoheptulose 7-phosphate + D-Glyceraldehyde 3-phosphate. Reaction R08575 (I862_04960), as in step 2 of module M00007.
Step 10: From the product of step 8: Sedoheptulose 1,7-bisphosphate <=> Sedoheptulose 7-phosphate. Sedoheptulose 1,7-bisphosphate + H2O <=> Sedoheptulose 7-phosphate + Orthophosphate (R01845, EC 3.1.3.11, 3.1.3.37). Catalysed by fructose-1,6-bisphosphatase II / sedoheptulose-1,7-bisphosphatase: glpX.
Step 11: Sedoheptulose 7-phosphate + D-Glyceraldehyde 3-phosphate <=> D-Ribose 5-phosphate + D-Xylulose 5-phosphate. Reaction R01641 (I862_00795), as in step 3 of module M00007.
Step 12: D-Ribose 5-phosphate <=> D-Ribulose 5-phosphate. Reaction R01056 (I862_05950), as in step 5 of module M00007.
Step 13: From the product of step 11: D-Xylulose 5-phosphate <=> D-Ribulose 5-phosphate. Reaction R01529 (I862_02645), as in step 4 of module M00007.
Step 14: D-Ribulose 5-phosphate <=> D-Ribulose 1,5-bisphosphate. Reaction R01523. No gene is listed for this step.

Reductive citrate cycle (Arnon-Buchanan cycle) (module M00173, partly present)
Step 1: Acetyl-CoA <=> Pyruvate. Reaction R01196 or R10866. No gene is listed for this step.
Step 2: Pyruvate <=> Phosphoenolpyruvate. Reaction R00199 or R00206. No gene is listed for this step.
Step 3: Phosphoenolpyruvate <=> Oxaloacetate. Reaction R00345 (I862_03275), as in step 1 of module M00168.
Step 4: Oxaloacetate <=> (S)-Malate. Reaction R00342 (I862_00315), as in step 2 of module M00168.
Step 5: (S)-Malate <=> Fumarate. (S)-Malate <=> Fumarate + H2O (R01082, EC 4.2.1.2). Catalysed by fumarate hydratase, class II: fumC (I862_06955).
Step 6: Fumarate <=> Succinate. Quinone + Succinate <=> Hydroquinone + Fumarate (R02164, EC 1.3.5.1). Catalysed by succinate dehydrogenase flavoprotein subunit: sdhA (I862_03120); succinate dehydrogenase iron-sulfur subunit: sdhB (I862_03720); succinate dehydrogenase cytochrome b subunit: I862_03130; succinate dehydrogenase membrane anchor subunit: I862_03125.
Step 7: Succinate <=> Succinyl-CoA. ATP + Succinate + CoA <=> ADP + Orthophosphate + Succinyl-CoA (R00405, EC 6.2.1.5). Catalysed by succinyl-CoA synthetase alpha subunit: I862_01915; succinyl-CoA synthetase beta subunit: I862_01910.
Step 8: Succinyl-CoA <=> 2-Oxoglutarate. Reaction R01197. No gene is listed for this step.
Step 9: 2-Oxoglutarate <=> Isocitrate. Isocitrate + NADP+ <=> 2-Oxoglutarate + CO2 + NADPH + H+ (R00267, EC 1.1.1.42). Catalysed by isocitrate dehydrogenase: I862_02665.
Step 10: Isocitrate <=> cis-Aconitate. Isocitrate <=> cis-Aconitate + H2O (R01900, EC 4.2.1.3). Catalysed by aconitate hydratase A / 2-methylisocitrate dehydratase: I862_01050.
Step 11: cis-Aconitate <=> Citrate. Citrate <=> cis-Aconitate + H2O (R01325, EC 4.2.1.3). Catalysed by aconitate hydratase A / 2-methylisocitrate dehydratase: I862_01050.
Step 12: Citrate <=> (3S)-Citryl-CoA. Reaction R01322. No gene is listed for this step.
Step 13: (3S)-Citryl-CoA <=> Oxaloacetate + Acetyl-CoA. Reaction R00354. No gene is listed for this step.

Pentose phosphate pathway (Pentose phosphate cycle) (module M00004, partly present)
Step 1: beta-D-Glucose 6-phosphate <=> D-Glucono-1,5-lactone 6-phosphate. Reaction R02736 or R10907. No gene is listed for this step.
Step 2: D-Glucono-1,5-lactone 6-phosphate <=> 6-Phospho-D-gluconate. Reaction R02035. No gene is listed for this step.
Step 3: 6-Phospho-D-gluconate <=> D-Ribulose 5-phosphate. Reaction R01528 or R10221. No gene is listed for this step.
Step 4: D-Ribulose 5-phosphate <=> D-Xylulose 5-phosphate. Reaction R01529 (I862_02645), as in step 4 of module M00007.
Step 5: From the product of step 3: D-Ribulose 5-phosphate <=> D-Ribose 5-phosphate. Reaction R01056 (I862_05950), as in step 5 of module M00007.
Step 6: D-Ribose 5-phosphate + D-Xylulose 5-phosphate <=> Sedoheptulose 7-phosphate + D-Glyceraldehyde 3-phosphate. Reaction R01641 (I862_00795), as in step 3 of module M00007.
Step 7: Sedoheptulose 7-phosphate + D-Glyceraldehyde 3-phosphate <=> D-Erythrose 4-phosphate + D-Fructose 6-phosphate. Reaction R08575 (I862_04960), as in step 2 of module M00007.
Step 8: D-Erythrose 4-phosphate + D-Xylulose 5-phosphate <=> D-Fructose 6-phosphate + D-Glyceraldehyde 3-phosphate. Reaction R01067 (I862_00795), as in step 1 of module M00007.
Step 9: D-Fructose 6-phosphate <=> alpha-D-Glucose 6-phosphate. alpha-D-Glucose 6-phosphate <=> D-Fructose 6-phosphate (R13199, EC 5.3.1.9). Catalysed by glucose-6-phosphate isomerase: I862_04085.
Step 10: alpha-D-Glucose 6-phosphate <=> beta-D-Glucose 6-phosphate (R02739, EC 5.3.1.9). Catalysed by glucose-6-phosphate isomerase: I862_04085.

Further reactions
Propanoyl-CoA <=> (S)-Methylmalonyl-CoA. ATP + Propanoyl-CoA + HCO3- <=> ADP + Orthophosphate + (S)-Methylmalonyl-CoA (R01859, EC 6.4.1.3). Catalysed by propionyl-CoA carboxylase alpha subunit: I862_00410; propionyl-CoA carboxylase beta subunit: I862_00615.
Acetoacetyl-CoA <=> Acetyl-CoA. 2 Acetyl-CoA <=> CoA + Acetoacetyl-CoA (R00238, EC 2.3.1.9). Catalysed by acetyl-CoA C-acetyltransferase: I862_06985.
2-Hydroxymuconate <=> gamma-Oxalocrotonate (R03966, EC 5.3.2.6). Catalysed by 4-oxalocrotonate tautomerase: I862_01185.
2-Hydroxy-5-methyl-cis,cis-muconate <=> 2-Oxo-5-methyl-cis-muconate (R05389, EC 5.3.2.6). Catalysed by 4-oxalocrotonate tautomerase: I862_01185.
Acetoacetyl-CoA <=> (R)-3-Hydroxybutanoyl-CoA. (R)-3-Hydroxybutanoyl-CoA + NADP+ <=> Acetoacetyl-CoA + NADPH + H+ (R01977, EC 1.1.1.36). Catalysed by acetoacetyl-CoA reductase: I862_06990.
Oxaloacetate + Acetyl-CoA <=> Citrate. Citrate + CoA <=> Acetyl-CoA + H2O + Oxaloacetate (R00351, EC 2.3.3.1). Catalysed by citrate synthase: I862_05030.
Isocitrate <=> Oxalosuccinate. Isocitrate + NADP+ <=> Oxalosuccinate + NADPH + H+ (R01899, EC 1.1.1.42). Catalysed by isocitrate dehydrogenase: I862_02665.
Oxalosuccinate <=> 2-Oxoglutarate. Oxalosuccinate <=> 2-Oxoglutarate + CO2 (R00268, EC 1.1.1.42). Catalysed by isocitrate dehydrogenase: I862_02665.
5-Oxopentanoate <=> Glutarate. 5-Oxopentanoate + NAD+ + H2O <=> Glutarate + NADH + H+ (R02401, EC 1.2.1.20). Catalysed by succinate-semialdehyde dehydrogenase / glutarate-semialdehyde dehydrogenase: I862_01175.
Glycine <=> L-Serine. 5,10-Methylenetetrahydrofolate + Glycine + H2O <=> Tetrahydrofolate + L-Serine (R00945, EC 2.1.2.1). Catalysed by glycine hydroxymethyltransferase: I862_05945.
2-Phospho-D-glycerate <=> Phosphoenolpyruvate. 2-Phospho-D-glycerate <=> Phosphoenolpyruvate + H2O (R00658, EC 4.2.1.11). Catalysed by enolase 1/2/3: eno (I862_05490).
10-Formyltetrahydrofolate <=> 5,10-Methenyltetrahydrofolate. 5,10-Methenyltetrahydrofolate + H2O <=> 10-Formyltetrahydrofolate + H+ (R01655, EC 3.5.4.9). Catalysed by methylenetetrahydrofolate dehydrogenase (NADP+) / methenyltetrahydrofolate cyclohydrolase: I862_02370.
5,10-Methenyltetrahydrofolate <=> 5,10-Methylenetetrahydrofolate. 5,10-Methylenetetrahydrofolate + NADP+ <=> 5,10-Methenyltetrahydrofolate + NADPH (R01220, EC 1.5.1.5). Catalysed by methylenetetrahydrofolate dehydrogenase (NADP+) / methenyltetrahydrofolate cyclohydrolase: I862_02370.
(2R)-3-Sulfolactate <=> 3-Sulfopyruvate. (2R)-3-Sulfolactate + NAD+ <=> 3-Sulfopyruvate + NADH + H+ (R07136, EC 1.1.1.37). Catalysed by malate dehydrogenase: I862_00315.
L-Aspartate <=> 4-Phospho-L-aspartate. ATP + L-Aspartate <=> ADP + 4-Phospho-L-aspartate (R00480, EC 2.7.2.4). Catalysed by aspartate kinase: I862_05590.
4-Phospho-L-aspartate <=> L-Aspartate 4-semialdehyde. L-Aspartate 4-semialdehyde + Orthophosphate + NADP+ <=> 4-Phospho-L-aspartate + NADPH + H+ (R02291, EC 1.2.1.11). Catalysed by aspartate-semialdehyde dehydrogenase: I862_03390.
(S)-Malate <=> Pyruvate + CO2. (S)-Malate + NADP+ <=> Pyruvate + CO2 + NADPH + H+ (R00216, EC 1.1.1.40). Catalysed by malate dehydrogenase (oxaloacetate-decarboxylating)(NADP+): I862_02865.
(Z)-But-2-ene-1,2,3-tricarboxylate <=> (2S,3R)-3-Hydroxybutane-1,2,3-tricarboxylate. (2S,3R)-3-Hydroxybutane-1,2,3-tricarboxylate <=> (Z)-But-2-ene-1,2,3-tricarboxylate + H2O (R04425, EC 4.2.1.99). Catalysed by aconitate hydratase A / 2-methylisocitrate dehydratase: I862_01050.
Pyruvate <=> Acetyl-CoA. Pyruvate + CoA + NAD+ <=> Acetyl-CoA + CO2 + NADH + H+ (R00209, EC 1.2.1.104). Catalysed by pyruvate dehydrogenase E1 component subunit alpha: I862_06645; pyruvate dehydrogenase E1 component subunit beta: I862_06655; dihydrolipoyl dehydrogenase: I862_00755, I862_05115; pyruvate dehydrogenase E2 component (dihydrolipoyllysine-residue acetyltransferase): I862_05110.
Succinate semialdehyde <=> Succinate. Succinate semialdehyde + NAD+ + H2O <=> Succinate + NADH + H+ (R00713, EC 1.2.1.16). Catalysed by succinate-semialdehyde dehydrogenase / glutarate-semialdehyde dehydrogenase: I862_01175.
Succinate semialdehyde <=> Succinate. Succinate semialdehyde + NADP+ + H2O <=> Succinate + NADPH + H+ (R00714, EC 1.2.1.16, 1.2.1.79). Catalysed by succinate-semialdehyde dehydrogenase / glutarate-semialdehyde dehydrogenase: I862_01175.
L-Glutamate <=> 2-Oxoglutarate. L-Glutamate + NAD+ + H2O <=> 2-Oxoglutarate + Ammonia + NADH + H+ (R00243, EC 1.4.1.2). Catalysed by glutamate dehydrogenase: I862_05140.
2-Oxoglutarate <=> Succinyl-CoA. 2-Oxoglutarate + CoA + NAD+ <=> Succinyl-CoA + CO2 + NADH + H+ (R08549, EC 1.2.1.105). Catalysed by 2-oxoglutarate dehydrogenase E1 component: I862_00770; dihydrolipoyl dehydrogenase: I862_00755, I862_05115; 2-oxoglutarate dehydrogenase E2 component (dihydrolipoamide succinyltransferase): I862_00765.
L-Glutamate <=> L-Glutamyl-tRNA(Glu). tRNA(Glu) + L-Glutamate + ATP <=> L-Glutamyl-tRNA(Glu) + Diphosphate + AMP (R05578, EC 6.1.1.17). Catalysed by glutamyl-tRNA synthetase: I862_01545, gltX (I862_01780).
5-Aminolevulinate <=> Porphobilinogen. 2 5-Aminolevulinate <=> Porphobilinogen + 2 H2O (R00036, EC 4.2.1.24). Catalysed by porphobilinogen synthase: I862_03900.
Porphobilinogen <=> Hydroxymethylbilane. 4 Porphobilinogen + H2O <=> Hydroxymethylbilane + 4 Ammonia (R00084, EC 2.5.1.61). Catalysed by hydroxymethylbilane synthase: I862_00205.
Hydroxymethylbilane <=> Uroporphyrinogen III. Hydroxymethylbilane <=> Uroporphyrinogen III + H2O (R03165, EC 4.2.1.75). Catalysed by uroporphyrinogen-III synthase: I862_01450.
D-Ribose 5-phosphate <=> 5-Phospho-alpha-D-ribose 1-diphosphate. ATP + D-Ribose 5-phosphate <=> AMP + 5-Phospho-alpha-D-ribose 1-diphosphate (R01049, EC 2.7.6.1). Catalysed by ribose-phosphate pyrophosphokinase: I862_06520.
L-Serine <=> 5,10-Methylenetetrahydromethanopterin. L-Serine + 5,6,7,8-Tetrahydromethanopterin <=> 5,10-Methylenetetrahydromethanopterin + Glycine + H2O (R09099, EC 2.1.2.1). Catalysed by glycine hydroxymethyltransferase: I862_05945.
2-Phospho-D-glycerate <=> 3-Phospho-D-glycerate (R01518, EC 5.4.2.12). Catalysed by 2,3-bisphosphoglycerate-independent phosphoglycerate mutase: I862_04080.
alpha-D-Glucose 6-phosphate <=> beta-D-Fructose 6-phosphate (R02740, EC 5.3.1.9). Catalysed by glucose-6-phosphate isomerase: I862_04085.
L-Aspartate 4-semialdehyde <=> (2S,4S)-4-Hydroxy-2,3,4,5-tetrahydrodipicolinate. L-Aspartate 4-semialdehyde + Pyruvate <=> (2S,4S)-4-Hydroxy-2,3,4,5-tetrahydrodipicolinate + H2O (R10147, EC 4.3.3.7). Catalysed by 4-hydroxy-tetrahydrodipicolinate synthase: I862_04050.
Ammonia <=> L-Glutamine. ATP + L-Glutamate + Ammonia <=> ADP + Orthophosphate + L-Glutamine (R00253, EC 6.3.1.2). Catalysed by glutamine synthetase: I862_01885, I862_06800.
3'-Phosphoadenylyl sulfate <=> Adenylyl sulfate. 3'-Phosphoadenylyl sulfate + H2O <=> Adenylyl sulfate + Orthophosphate (R00508, EC 3.1.3.7). Catalysed by 3'(2'), 5'-bisphosphate nucleotidase: I862_00920.
UDP-glucose <=> UDP-glucuronate. UDP-glucose + H2O + 2 NAD+ <=> UDP-glucuronate + 2 NADH + 2 H+ (R00286, EC 1.1.1.22). Catalysed by UDPglucose 6-dehydrogenase: I862_00260.
D-Fructose 1-phosphate <=> Glycerone phosphate. D-Fructose 1-phosphate <=> Glycerone phosphate + D-Glyceraldehyde (R02568, EC 4.1.2.13). Catalysed by fructose-bisphosphate aldolase, class I: I862_03435.
N-Succinyl-LL-2,6-diaminoheptanedioate <=> LL-2,6-Diaminoheptanedioate. N-Succinyl-LL-2,6-diaminoheptanedioate + H2O <=> Succinate + LL-2,6-Diaminoheptanedioate (R02734, EC 3.5.1.18). Catalysed by succinyl-diaminopimelate desuccinylase: I862_03440.
LL-2,6-Diaminoheptanedioate <=> meso-2,6-Diaminoheptanedioate (R02735, EC 5.1.1.7). Catalysed by diaminopimelate epimerase: I862_00075.
D-Allose 6-phosphate <=> D-Allulose 6-phosphate (R09030, EC 5.3.1.6). Catalysed by ribose 5-phosphate isomerase B: I862_05950.
2,3,4,5-Tetrahydrodipicolinate <=> (2S,4S)-4-Hydroxy-2,3,4,5-tetrahydrodipicolinate. 2,3,4,5-Tetrahydrodipicolinate + NAD+ + H2O <=> (2S,4S)-4-Hydroxy-2,3,4,5-tetrahydrodipicolinate + NADH + H+ (R04198, EC 1.17.1.8). Catalysed by 4-hydroxy-tetrahydrodipicolinate reductase: I862_00500.
2,3,4,5-Tetrahydrodipicolinate <=> (2S,4S)-4-Hydroxy-2,3,4,5-tetrahydrodipicolinate. 2,3,4,5-Tetrahydrodipicolinate + NADP+ + H2O <=> (2S,4S)-4-Hydroxy-2,3,4,5-tetrahydrodipicolinate + NADPH + H+ (R04199, EC 1.17.1.8). Catalysed by 4-hydroxy-tetrahydrodipicolinate reductase: I862_00500.
2,3,4,5-Tetrahydrodipicolinate <=> N-Succinyl-2-L-amino-6-oxoheptanedioate. Succinyl-CoA + 2,3,4,5-Tetrahydrodipicolinate + H2O <=> CoA + N-Succinyl-2-L-amino-6-oxoheptanedioate (R04365, EC 2.3.1.117). Catalysed by 2,3,4,5-tetrahydropyridine-2,6-dicarboxylate N-succinyltransferase: dapD (I862_03445).

Modules complete in this genome
Pentose phosphate pathway, non-oxidative phase, fructose-6P => ribose-5P (M00007)
CAM (Crassulacean acid metabolism), dark (M00168)

Related pathways
Glycolysis / Gluconeogenesis; Citrate cycle (TCA cycle); Pentose phosphate pathway; Fructose and mannose metabolism; Ascorbate and aldarate metabolism; Purine metabolism; Glycine, serine and threonine metabolism; Lysine biosynthesis; Lysine degradation; Tyrosine metabolism; Benzoate degradation; Pyruvate metabolism; Glyoxylate and dicarboxylate metabolism; Methane metabolism; Carbon fixation by Calvin cycle; Other carbon fixation pathways; Vitamin B6 metabolism; Nicotinate and nicotinamide metabolism; Nitrogen metabolism
